One subsystem of AGORA2 Enterococcus faecalis ERV41, a genome-scale metabolic model of Enterococcus faecalis ERV41, version 2.01: 5 reactions and 10 genes.

- Water + O-Acylcarnitine <=> R total + L-Carnitine + proton in the cytosol. O-Acylcarnitine acylhydrolase, encoded by WP_002379076.1 or HMPREF1334_RS11760.
- Acetyl-CoA + ATP + Bicarbonate => ADP + proton + Malonyl-CoA + hydrogenphosphate in the cytosol. Acetyl Coenzyme A Carboxylase (EC 6.4.1.2), encoded by HMPREF1334_RS10915.
- acyl carrier protein + Malonyl-CoA <=> Coenzyme A + Malonyl-[acyl-carrier protein] in the cytosol. Malonyl Coenzyme A-Acp Transacylase (EC 2.3.1.85), encoded by HMPREF1334_RS06375 or WP_002382452.1.
- acyl carrier protein + Acetyl-CoA <=> Acetyl-ACP + Coenzyme A in the cytosol. Acetyl Coenzyme A Acp Transacylase (EC 2.3.1.38), encoded by HMPREF1334_RS06360 and (HMPREF1334_RS06385 or HMPREF1334_RS04815).
- O2 + Palmitoyl-CoA (n-C16:0CoA) + All-trans-Retinol => Retinyl Palmitate + Coenzyme A + Water in the cytosol. Palmitoyl-CoA:retinol O-acyltransferase, encoded by HMPREF1334_RS15130 or WP_002355836.1.

Subsystem: Fatty acid oxidation